fatty acid biosynthesis initiation (type I) in Prevotella sp.
Subsystem of Prevotella_sp._TF2-5_[PrespTF25_FD]-draft (thh32/MiMiC2), a genome-scale metabolic model of Prevotella sp.. It holds 17 reactions and 5 genes.

reaction | equation | compartment | EC | gene rule | PMID
Acetyl-CoA:carbon-dioxide ligase (ADP-forming) | ATP + Acetyl-CoA + H2CO3 → H+ + ADP + Phosphate + Malonyl-CoA | cytosol | 6.4.1.2 | scaffold00009_44109_42538 | -
Malonyl-CoA:[acyl-carrier-protein] S-malonyltransferase | Malonyl-CoA + ACP → CoA + Malonyl-acyl-carrierprotein- | cytosol | 2.3.1.39 | scaffold00002_325123_325857 | -
Octanoyl-[acyl-carrier protein]:malonyl-[acyl-carrier-protein] C-acyltransferase (decarboxylating) | H+ + Octanoyl-ACP + Malonyl-acyl-carrierprotein- → CO2 + 3-oxodecanoyl-acp + ACP | cytosol | 2.3.1.179, 2.3.1.41 | scaffold00003_2455_3417 or scaffold00005_161952_163208 | -
(3R)-3-Hydroxydecanoyl-[acyl-carrier-protein]:NADP+ oxidoreductase | H+ + NADPH + 3-oxodecanoyl-acp → NADP + (R)-3-Hydroxydecanoyl-[acyl-carrier protein] | cytosol | 1.1.1.100 | scaffold00006_197374_196649 | -
acetyl-CoA:[acyl-carrier-protein] S-acetyltransferase | Acetyl-CoA + ACP ⇌ CoA + Acetyl-ACP | cytosol | 2.3.1.180 | scaffold00003_2455_3417 | -
Acyl-[acyl-carrier-protein]:malonyl-[acyl-carrier-protein] C-acyltransferase (decarboxylating) | H+ + Malonyl-acyl-carrierprotein- + Acetyl-ACP → CO2 + Acetoacetyl-ACP + ACP | cytosol | 2.3.1.179, 2.3.1.41 | scaffold00003_2455_3417 or scaffold00005_161952_163208 | -
(3R)-3-Hydroxybutanoyl-[acyl-carrier protein]:NADP+ oxidoreductase | NADP + (R)-3-Hydroxybutanoyl-[acyl-carrier protein] ⇌ H+ + NADPH + Acetoacetyl-ACP | cytosol | 1.1.1.100 | scaffold00006_197374_196649 | -
Tetradecanoyl-[acyl-carrier protein]:malonyl-[acyl-carrier-protein] C-acyltransferase (decarboxylating) | H+ + Malonyl-acyl-carrierprotein- + Myristoyl-ACP → CO2 + 3-oxohexadecanoyl-acp + ACP | cytosol | 2.3.1.179, 2.3.1.41 | scaffold00003_2455_3417 or scaffold00005_161952_163208 | -
(3R)-3-Hydroxypalmitoyl-[acyl-carrier-protein]:NADP+ oxidoreductase | NADP + R-3-hydroxypalmitoyl-acyl-carrierprotein- ⇌ H+ + NADPH + 3-oxohexadecanoyl-acp | cytosol | 1.1.1.100 | scaffold00006_197374_196649 | -
dodecanoyl-[acyl-carrier-protein]:malonyl-[acyl-carrier-protein] C-acyltransferase (decarboxylating) | H+ + Malonyl-acyl-carrierprotein- + Dodecanoyl-ACP → CO2 + 3-oxotetradecanoyl-acp + ACP | cytosol | 2.3.1.179, 2.3.1.41 | scaffold00003_2455_3417 or scaffold00005_161952_163208 | -
(3R)-3-Hydroxytetradecanoyl-[acyl-carrier-protein]:NADP+ oxidoreductase | NADP + HMA ⇌ H+ + NADPH + 3-oxotetradecanoyl-acp | cytosol | 1.1.1.100 | scaffold00006_197374_196649 | -
butyryl-[acyl-carrier protein]:malonyl-[acyl-carrier-protein] C-acyltransferase (decarboxylating) | H+ + Malonyl-acyl-carrierprotein- + Butyryl-ACP → CO2 + 3-Oxohexanoyl-[acp] + ACP | cytosol | 2.3.1.179, 2.3.1.41 | scaffold00003_2455_3417 or scaffold00005_161952_163208 | -
(3R)-3-Hydroxyhexanoyl-[acyl-carrier-protein]:NADP+ oxidoreductase | NADP + D-3-Hydroxyhexanoyl-[acp] ⇌ H+ + NADPH + 3-Oxohexanoyl-[acp] | cytosol | 1.1.1.100 | scaffold00006_197374_196649 | -
Decanoyl-[acyl-carrier protein]:malonyl-[acyl-carrier-protein] C-acyltransferase (decarboxylating) | H+ + Malonyl-acyl-carrierprotein- + Decanoyl-ACP → CO2 + 3-oxododecanoyl-acp + ACP | cytosol | 2.3.1.179, 2.3.1.41 | scaffold00003_2455_3417 or scaffold00005_161952_163208 | -
(3R)-3-Hydroxydodecanoyl-[acyl-carrier-protein]:NADP+ oxidoreductase | NADP + D-3-Hydroxydodecanoyl-[acp] ⇌ H+ + NADPH + 3-oxododecanoyl-acp | cytosol | 1.1.1.100 | scaffold00006_197374_196649 | -
hexanoyl-[acyl-carrier protein]:malonyl-[acyl-carrier-protein] C-acyltransferase (decarboxylating) | H+ + Malonyl-acyl-carrierprotein- + Hexanoyl-ACP → CO2 + 3-oxooctanoyl-acp + ACP | cytosol | 2.3.1.179, 2.3.1.41 | scaffold00003_2455_3417 or scaffold00005_161952_163208 | -
(3R)-3-Hydroxyoctanoyl-[acyl-carrier-protein]:NADP+ oxidoreductase | NADP + (R)-3-Hydroxyoctanoyl-[acyl-carrier protein] ⇌ H+ + NADPH + 3-oxooctanoyl-acp | cytosol | 1.1.1.100 | scaffold00006_197374_196649 | -

Genes: scaffold00009_44109_42538, scaffold00006_197374_196649, scaffold00003_2455_3417, scaffold00005_161952_163208, scaffold00002_325123_325857